One subsystem of Path2Models BMID000000142800, a genome-scale metabolic model of Dehalobacter sp. CF: 3 reactions and 2 genes.
The model assigns no subsystems; reactions are grouped by the KEGG pathway of their KEGG reaction, so a group may be only a fragment of its pathway. Arrows are two-way because the pipeline did not curate directions.

- pyruvate + acetaldehyde <=> 4-hydroxy-2-oxopentanoate in the intracellular. 4-hydroxy-2-oxopentanoate pyruvate-lyase (acetaldehyde-forming) (EC 4.1.3.39), encoded by DCF50_p582. KEGG R00750.
- pyruvate + propanal <=> 4-hydroxy-2-oxohexanoate in the intracellular. R05298 (EC 4.1.3.-, 4.1.3.39), encoded by DCF50_p582. KEGG R05298.
- 2-Hydroxy-5-methyl-cis,cis-muconate <=> 5-methyl-2-oxo-3-hexene-1,6-dioate in the intracellular. 2-Hydroxy-5-methyl-cis,cis-muconate 2-Oxo-5-methyl-cis-muconate isomerase (EC 5.3.2.-), encoded by DCF50_p1069. KEGG R05389.

Subsystem: Xylene degradation